SRR9220169.asm1 (Gibbons-Lab/2021_microbiome_course_data): Lysine biosynthesis
Organism: an organism or community that the file does not name
4 reactions and 3 genes.
The model file names no subsystems; reactions are grouped by the subsystem or pathway that their identifiers have in BiGG, VMH, KEGG or MetaCyc, so a group may be only a fragment of its pathway.

1. Dihydrodipicolinate reductase (NADH) reversible (DHDPRx_r), EC 1.3.1.26
   2,3-Dihydrodipicolinate + H+ + NADH => NAD+ + 2,3,4,5-Tetrahydrodipicolinate  (cytosol)
   Genes: k141_37_144

2. L-2,3,4,5-tetrahydrodipicolinate N2-acetyltransferase (THPAT), EC 2.3.1.-, 2.3.1.89
   Acetyl-CoA + H2O + 2,3,4,5-Tetrahydrodipicolinate <=> CoA + N-Acetyl-L-2-amino-6-oxopimelate  (cytosol)
   Genes: k141_37_143

3. E N-acetyl-L,L-diaminopimelate aminotransferase (ADAPAT), EC 2.6.1.-
   L-Glutamate + N-Acetyl-L-2-amino-6-oxopimelate <=> 2-Oxoglutarate + N6-Acetyl-LL-2,6-diaminoheptanedioate  (cytosol)

4. N-acetyl-L,L-diaminopimelate deacetylase (DAPDA), EC 3.5.1.47
   H2O + N6-Acetyl-LL-2,6-diaminoheptanedioate <=> LL-2,6-Diaminoheptanedioate + Acetate  (cytosol)
   Genes: k141_37_140

Genes: k141_37_140, k141_37_144, k141_37_143